One subsystem of LPL_RA9 (Devlin-Moyer/macaw), a genome-scale metabolic model of Lactiplantibacillus plantarum WCFS1: 5 reactions and 3 genes.

- ATP + dCDP -> ADP + dCTP in the system. dCDP kinase (EC 2.7.4.6), encoded by lp_0242.
- ATP + dUDP -> ADP + dUTP in the system. dUDP kinase (EC 2.7.4.6), encoded by lp_0242.
- dUMP + (-)CH2H4folate -> DIHYDROFOLATE-GLU-N + dTMP in the system. thymidylate synthase;dTMP synthase;5,10-methylenetetrahydrofolate:dUMP C-methyltransferase (EC 2.1.1.45), encoded by lp_1870.
- ATP + dTMP -> ADP + dTDP in the system. thymidylate kinase;dTMP kinase (EC 2.7.4.12, 2.7.4.13, 2.7.4.9), encoded by lp_0703.
- ATP + dTDP -> ADP + dTTP in the system. dTDP kinase (EC 2.7.4.6), encoded by lp_0242.

Genes: lp_0242, lp_0703, lp_1870

Subsystem: pyrimidine deoxyribonucleotides de novo biosynthesis I